A KEGG organism pathway
Organism: Streptococcus thermophilus S9 (Prokaryotes > Bacteria > Bacilli > Streptococcus)
Derived from the reference map by orthology, which does not show that the pathway is active here.

Reactions
- D-Fructose 6-phosphate <=> D-Mannose 6-phosphate. D-Mannose 6-phosphate <=> D-Fructose 6-phosphate (R00772, EC 5.3.1.8). Catalysed by mannose-6-phosphate isomerase: AVT04_06410.
- D-Fructose => D-Fructose 6-phosphate. ATP + D-Fructose <=> ADP + D-Fructose 6-phosphate (R00760, EC 2.7.1.4). Catalysed by fructokinase: AVT04_06405.
- D-Fructose 6-phosphate => D-Fructose 1,6-bisphosphate. ATP + D-Fructose 6-phosphate <=> ADP + D-Fructose 1,6-bisphosphate (R00756, EC 2.7.1.11). Catalysed by 6-phosphofructokinase 1: AVT04_08860.
- D-Fructose 1,6-bisphosphate <=> D-Glyceraldehyde 3-phosphate. D-Fructose 1,6-bisphosphate <=> Glycerone phosphate + D-Glyceraldehyde 3-phosphate (R01068, EC 4.1.2.13). Catalysed by fructose-bisphosphate aldolase, class II: AVT04_05600.
- D-Glyceraldehyde 3-phosphate <=> Glycerone phosphate (R01015, EC 5.3.1.1). Catalysed by triosephosphate isomerase (TIM): AVT04_02460.
- D-Fructose 1-phosphate <=> Glycerone phosphate + D-Glyceraldehyde (R02568, EC 4.1.2.13). Catalysed by fructose-bisphosphate aldolase, class II: AVT04_05600.
- D-Fructose 1-phosphate => D-Fructose 1,6-bisphosphate. ATP + D-Fructose 1-phosphate <=> ADP + D-Fructose 1,6-bisphosphate (R13203, EC 2.7.1.56). Catalysed by 1-phosphofructokinase: AVT04_02850.
- D-Mannose => D-Mannose 6-phosphate. Protein N(pi)-phospho-L-histidine + D-Mannose <=> Protein histidine + D-Mannose 6-phosphate (R02630, EC 2.7.1.191). Catalysed by mannose PTS system EIIAB component: AVT04_03230; mannose PTS system EIIC component: AVT04_03235; mannose PTS system EIID component: AVT04_03240.

Name of this pathway: Fructose and mannose metabolism - Streptococcus thermophilus S9
KEGG pathway sths00051
Class: Metabolism > Carbohydrate metabolism
